panAcidaminococcus_intestini (opencobra/cobratoolbox): Fatty acid oxidation
Organism: Acidaminococcus intestini RyC-MR95
8 reactions and 5 genes.

- Acetyl-CoA + Butanoyl-CoA <-> 3-Oxohexanoyl-CoA + CoA in the cytosol. acetyl-CoA C-acyltransferase (butanoyl-CoA) (r) (EC 2.3.1.16, 2.3.1.9), encoded by (568816.8.peg.709 or 568816.8.peg.437) or (568816.8.peg.709 or 568816.8.peg.437).
- Acetyl-CoA + Hexanoyl-CoA (n-C6:0CoA) <-> 3-Oxooctanoyl-CoA + CoA in the cytosol. acetyl-CoA C-acyltransferase (hexanoyl-CoA) (r) (EC 2.3.1.9), encoded by 568816.8.peg.709 or 568816.8.peg.437.
- Acetyl-CoA + Octanoyl-CoA (n-C8:0CoA) <-> 3-Oxodecanoyl-CoA + CoA in the cytosol. acetyl-CoA C-acyltransferase (octanoyl-CoA) (r) (EC 2.3.1.16, 2.3.1.9), encoded by 568816.8.peg.709 or 568816.8.peg.437.
- Acetyl-CoA + Decanoyl-CoA (n-C10:0CoA) <-> 3-Oxododecanoyl-CoA + CoA in the cytosol. acetyl-CoA C-acyltransferase (decanoyl-CoA) (r) (EC 2.3.1.9), encoded by 568816.8.peg.709 or 568816.8.peg.437.
- Acetyl-CoA + Dodecanoyl-CoA (n-C12:0CoA) <-> 3-Oxotetradecanoyl-CoA + CoA in the cytosol. acetyl-CoA C-acyltransferase (dodecanoyl-CoA) (r) (EC 2.3.1.16, 2.3.1.9), encoded by 568816.8.peg.709 or 568816.8.peg.437.
- Acetyl-CoA + Tetradecanoyl-CoA (n-C14:0CoA) <-> 3-oxopalmitoyl-CoA(4-) + CoA in the cytosol. acetyl-CoA C-acyltransferase (tetradecanoyl-CoA) (r) (EC 2.3.1.155, 2.3.1.16, 2.3.1.9), encoded by 568816.8.peg.709 or 568816.8.peg.437.
- acyl carrier protein + Acetyl-CoA <-> Acetyl-ACP + CoA in the cytosol. Acetyl Coenzyme A Acp Transacylase (EC 2.3.1.-, 2.3.1.179, 2.3.1.180), encoded by 568816.8.peg.1605 and 568816.8.peg.1600.
- acyl carrier protein + Malonyl-CoA <-> CoA + Malonyl-[acyl-carrier protein] in the cytosol. Malonyl Coenzyme A-Acp Transacylase (EC 2.3.1.-, 2.3.1.0, 2.3.1.39), encoded by 568816.8.peg.1604.